One subsystem of C_beijerinckii_13821 (DriesClose/Validation-PaRMMoSaHN), a genome-scale metabolic model of an organism or community that the file does not name: 16 reactions and 14 genes.

1. L-Aspartate:2-oxoglutarate aminotransferase, EC 2.6.1.1
   2-Oxoglutarate + L-Aspartate ⇌ L-Glutamate + Oxaloacetate  (cytosol)
   Genes: EGBHEG_00200 or EGBHEG_09735 or EGBHEG_10665
   KEGG R00355; MetaNetX MNXR96079

2. L-Phenylalanine:2-oxoglutarate aminotransferase, EC 2.6.1.1, 2.6.1.57, 2.6.1.27
   2-Oxoglutarate + L-Phenylalanine ⇌ L-Glutamate + Phenylpyruvate  (cytosol)
   Genes: EGBHEG_00200 or EGBHEG_09735 or EGBHEG_10665
   MetaNetX MNXR102631

3. L-Tyrosine:2-oxoglutarate aminotransferase, EC 2.6.1.1
   2-Oxoglutarate + L-Tyrosine ⇌ L-Glutamate + p-hydroxyphenylpyruvate  (cytosol)
   Genes: EGBHEG_00200 or EGBHEG_09735 or EGBHEG_10665
   KEGG R00734; MetaNetX MNXR105000

4. L-Cysteine:2-oxoglutarate aminotransferase, EC 2.6.1.1
   2-Oxoglutarate + L-Cysteine ⇌ L-Glutamate + Mercaptopyruvate  (cytosol)
   Genes: EGBHEG_00200 or EGBHEG_09735 or EGBHEG_10665 or EGBHEG_26590
   KEGG R00895, R00896; MetaNetX MNXR96990

5. L-Cysteate:2-oxoglutarate aminotransferase, EC 2.6.1.1
   2-Oxoglutarate + L-Cysteate ⇌ L-Glutamate + 3-Sulfopyruvate  (cytosol)
   Genes: EGBHEG_00200 or EGBHEG_09735 or EGBHEG_10665
   KEGG R02433; MetaNetX MNXR95161

6. 3-Sulfino-L-alanine:2-oxoglutarate aminotransferase, EC 2.6.1.1
   2-Oxoglutarate + 3-Sulfinoalanine ⇌ L-Glutamate + 3-Sulfinopyruvate  (cytosol)
   Genes: EGBHEG_00200 or EGBHEG_09735 or EGBHEG_10665
   KEGG R02619; MetaNetX MNXR107620

7. L-erythro-4-Hydroxyglutamate:2-oxoglutarate aminotransferase, EC 2.6.1.1
   2-Oxoglutarate + (2S,4R)-2-amino-4-hydroxypentanedioate ⇌ L-Glutamate + (2R)-2-hydroxy-4-oxopentanedioate  (cytosol)
   Genes: EGBHEG_00200 or EGBHEG_09735 or EGBHEG_10665

8. (S)-malate hydro-lyase (fumarate-forming), EC 4.2.1.2
   L-Malate ⇌ H2O + Fumarate  (cytosol)
   Genes: EGBHEG_02865 or EGBHEG_15415 or EGBHEG_15620
   KEGG R01082; MetaNetX MNXR99705

9. fumarate reductase, EC 1.3.5.4
   Fumarate + Menaquinol 8 → Succinate + Menaquinone 8  (cytosol)
   Genes: (EGBHEG_01485 or EGBHEG_01490) and EGBHEG_10445 and (EGBHEG_12410 or EGBHEG_13020) and EGBHEG_17090

10. Succinate:CoA ligase (ADP-forming), EC 6.2.1.5
   ATP + CoA + Succinate ⇌ Phosphate + ADP + Succinyl-CoA  (cytosol)
   Genes: EGBHEG_04455
   KEGG R00405; MetaNetX MNXR104635

11. fumarate reductase complex (i.e. FRD, involved in anaerobic respiration, repressed in aerobic respiration), EC 1.3.5.1
   Succinate + Ubiquinone-8 → Fumarate + Ubiquinol-8  (cytosol)
   Genes: EGBHEG_17090

12. fumarate reductase, EC 1.3.5.4
   Fumarate + 2-Demethylmenaquinol 8 → Succinate + 2-Demethylmenaquinone 8  (cytosol)
   Genes: (EGBHEG_01485 or EGBHEG_01490) and EGBHEG_10445 and (EGBHEG_12410 or EGBHEG_13020) and EGBHEG_17090

13. Succinic dehydrogenase, EC 1.3.5.1
   Succinate + Ubiquinone-6 → Fumarate + Ubiquinol-6  (cytosol)
   Genes: EGBHEG_17090

14. succinate dehydrogenase (menaquinol 7:0 proton), EC 1.3.5.4
   Fumarate [cytosol] + mql7 [extracellular space] ⇌ Succinate [cytosol] + Menaquinone 7 [extracellular space]
   Genes: (EGBHEG_01485 or EGBHEG_01490) and EGBHEG_10445 and (EGBHEG_12410 or EGBHEG_13020) and EGBHEG_17090

15. succinate dehydrogenase (methylmenaquinol 7: 0proton), EC 1.3.5.4
   Fumarate [cytosol] + methymenaquinol 7 [extracellular space] → Succinate [cytosol] + methylmenaquinone 7 [extracellular space]
   Genes: (EGBHEG_01485 or EGBHEG_01490) and EGBHEG_10445 and (EGBHEG_12410 or EGBHEG_13020) and EGBHEG_17090

16. Itaconate:CoA ligase (ADP-forming), EC 6.2.1.5
   H+ + ATP + CoA + Itaconate ⇌ Phosphate + ADP + Itaconyl-CoA  (cytosol)
   Genes: EGBHEG_04455
   KEGG R02404; MetaNetX MNXR100884

Genes: EGBHEG_00200, EGBHEG_09735, EGBHEG_10665, EGBHEG_04455, EGBHEG_26590, EGBHEG_02865, EGBHEG_15415, EGBHEG_15620, EGBHEG_01485, EGBHEG_01490, EGBHEG_10445, EGBHEG_12410, EGBHEG_13020, EGBHEG_17090

Subsystem: TCA cycle VIII (Chlamydia)